TCA cycle in an organism or community that the file does not name
Subsystem of bin_26_metaspades (gzampieri/coco_paper), a genome-scale metabolic model of an organism or community that the file does not name. It holds 3 reactions and 3 genes.
The model file names no subsystems; reactions are grouped by the subsystem or pathway that their identifiers have in BiGG, VMH, KEGG or MetaCyc, so a group may be only a fragment of its pathway.

- ATP + Bicarbonate + Pyruvate -> ADP + H+ + Oxaloacetate + Phosphate in the cytosol. Pyruvate carboxylase (EC 6.4.1.1), encoded by bin_26_metaspades__1_154 or bin_26_metaspades__9_19.
- Nicotinamide adenine dinucleotide + Dihydrolipoamide -> H+ + Nicotinamide adenine dinucleotide - reduced + Lipoamide in the cytosol. Pyruvate dehydrogenase (dihydrolipoamide dehydrogenase) reversible (EC 1.8.1.4), encoded by bin_26_metaspades__2_171.
- 2-Oxoglutarate + H+ + Lipoamide <-> CO2 + S Succinyldihydrolipoamide in the cytosol. Oxoglutarate dehydrogenase (lipoamide) (EC 1.2.4.2), no gene assigned.